One subsystem of AGORA2 Escherichia coli DEC1B, a genome-scale metabolic model of Escherichia coli DEC1B, version 2.01: 15 reactions and 23 genes.

1. galactose-6-phosphate isomerase, EC 5.3.1.26
   6-Phospho-D-galactose <=> D-Tagatose 6-phosphate  (cytosol)
   Genes: WP_000151734.1 or BC88_RS23290

2. Galactitol-1-phosphate dehydrogenase, EC 1.1.1.251
   Galactitol 1-phosphate + NAD+ <=> H+ + NADH + D-Tagatose 6-phosphate  (cytosol)
   Genes: (BC88_RS12830 or WP_000844233.1) or (BC88_RS12830 or WP_000844233.1)

3. galactonate dehydratase, EC 4.2.1.6
   D-Galactonate => 2-Dehydro-3-deoxy-D-galactonate + H2O  (cytosol)
   Genes: (WP_000705008.1 or BC88_RS04485) or (WP_000705008.1 or BC88_RS04485)

4. 2-dehydro-3-deoxygalactonokinase, EC 2.7.1.58
   2-Dehydro-3-deoxy-D-galactonate + ATP => 2-Dehydro-3-deoxy-D-galactonate 6-phosphate + ADP + H+  (cytosol)
   Genes: BC88_RS04475

5. 2-dehydro-3-deoxy-6-phosphogalactonate aldolase, EC 4.1.2.21
   2-Dehydro-3-deoxy-D-galactonate 6-phosphate <=> Glyceraldehyde 3-phosphate + Pyruvate  (cytosol)
   Genes: BC88_RS04480 or BC88_RS07690

6. Tagatose-bisphosphate aldolase, EC 4.1.2.40
   D-Tagatose 1,6-biphosphate <=> Dihydroxyacetone phosphate + Glyceraldehyde 3-phosphate  (cytosol)
   Genes: BC88_RS07320

7. galactitol-1-phosphate:NAD+ oxidoreductase
   Galactitol 1-phosphate + NAD+ <=> L-Tagatose 6-phosphate + NADH  (cytosol)
   Genes: BC88_RS12830 or WP_000844233.1

8. 3-Ketolactose galactohydrolase
   3-Ketolactose + H2O <=> 3-Keto-beta-D-galactose + beta D-glucose  (cytosol)
   Genes: BC88_RS21970 or WP_000177862.1

9. b-galactosidase, EC 3.2.1.23
   H2O + Lactose => D-Galactose + D-glucose  (cytosol)
   Genes: (BC88_RS21970 or WP_000177862.1) or (WP_000177862.1 or BC88_RS21970)

10. Galactokinase, EC 2.7.1.6
   ATP + D-Galactose => ADP + D-galactopyranose 1-phosphate + H+  (cytosol)
   Genes: WP_000053454.1 or BC88_RS20165

11. Galactose-1-Phosphate Uridylyltransferase, EC 2.7.7.10, 2.7.7.64
   D-galactopyranose 1-phosphate + H+ + UTP <=> Diphosphate + UDP-D-galactose(2-)  (cytosol)
   Genes: BC88_RS20160 or WP_000191523.1

12. UDPglucose 4-Epimerase, EC 5.1.3.2
   UDPglucose <=> UDP-D-galactose(2-)  (cytosol)
   Genes: BC88_RS13095 or BC88_RS20155 or WP_001265446.1

13. UDPglucose-Hexose-1-Phosphate Uridylyltransferase, EC 2.7.7.12
   D-galactopyranose 1-phosphate + UDPglucose <=> D-Glucose 1-phosphate + UDP-D-galactose(2-)  (cytosol)

14. UTP-Glucose-1-Phosphate Uridylyltransferase, EC 2.7.7.9
   D-Glucose 1-phosphate + H+ + UTP <=> Diphosphate + UDPglucose  (cytosol)
   Genes: BC88_RS13100 or BC88_RS17245 or WP_000718995.1

15. 1,4-Lactone hydroxyacylhydrolase
   1,4-Lactone + H2O <=> 4-Hydroxyacid + H+  (cytosol)
   Genes: WP_000635534.1

Subsystem: Galactose metabolism